One subsystem of AGORA2 Lactobacillus reuteri lpuph, a genome-scale metabolic model of Lactobacillus reuteri lpuph, version 2.01: 3 reactions and 5 genes.
Reactions are grouped by the subsystem they have in other AGORA2 strains.

1. L-arogenate:2-oxoglutarate aminotransferase, EC 2.6.1.57
   L-Arogenate + Oxaloacetate <=> L-aspartate + Prephenate  (cytoplasm)
   Genes: 863368.3.1249_18.peg or 863368.3.346_21.peg or 863368.3.399_18.peg or 863368.3.874_21.peg
   MetaNetX MNXR8691

2. 2-oxopent-4-enoate hydratase, EC 4.2.1.80
   H2O + 2-Oxopent-4-enoate => 4-Hydroxy-2-oxopentanoate  (cytoplasm)
   Genes: WP_019254126.1
   MetaNetX MNXR69594

3. Phenylalanine Transaminase, EC 2.6.1.1, 2.6.1.42, 2.6.1.5, 2.6.1.57, 2.6.1.58, 2.6.1.9
   2-Oxoglutarate + L-phenylalanine <=> L-glutamate + keto-phenylpyruvate  (cytoplasm)
   Genes: 863368.3.1249_18.peg or 863368.3.346_21.peg or 863368.3.399_18.peg or 863368.3.874_21.peg
   Rhea 25155; KEGG R00694; MetaNetX MNXR102631

Subsystem: Phenylalanine metabolism